AGORA2 Salmonella enterica subsp enterica serovar Agona str 70 E 05: Nucleotide sugar metabolism
Organism: Salmonella enterica subsp enterica serovar Agona str 70 E 05
6 reactions and 14 genes.

reaction | equation | compartment | EC | gene rule | PMID
AGPGT: GTP:alpha-D-glucose-1-phosphate guanylyltransferase | D-Glucose 1-phosphate + GTP + proton => GDP-glucose + Diphosphate | cytosol | - | WP_000011576.1 or SA70_RS13815 | -
DDOGE: CDP-3,6-dideoxy-D-glucose 2-epimerase | CDP-3,6-dideoxy-D-glucose <=> CDP-3,6-dideoxy-D-mannose | cytosol | - | SA70_RS19315 | -
G1PAT: ADP:glucose-1-phosphate adenylyltransferase | ADP + D-Glucose 1-phosphate + proton <=> ADP alpha-D-glucoside(2-) + hydrogenphosphate | cytosol | - | WP_001092269.1 | -
G1PTT: Glucose-1-Phosphate Thymidylyltransferase | dTTP + D-Glucose 1-phosphate + proton => dTDP-glucose(2-) + Diphosphate | cytosol | 2.7.7.24 | WP_000857531.1 or SA70_RS16550 or WP_000676080.1 or SA70_RS19300 | -
TDPGDH: DTDPglucose 4, 6-Dehydratase | dTDP-glucose(2-) => dTDP-4-dehydro-6-deoxy-alpha-D-glucose(2-) + Water | cytosol | 4.2.1.46 | SA70_RS16560 or WP_000822143.1 or WP_000697849.1 or SA70_RS19305 | -
R5PPT: ATP:D-ribose-5-phosphate 1-phosphotransferase | ATP + alpha-D-Ribose 5-phosphate <=> ADP + proton + D-Ribose 1,5-bisphosphate | cytosol | - | SA70_RS12105 or WP_000068097.1 | -